# Caprolactam degradation - Rhodococcoides fascians PBTS 2
KEGG pathway rhs00930
Organism: Rhodococcoides fascians PBTS 2 (Prokaryotes > Bacteria > Actinomycetota > Rhodococcoides)
Derived from the reference map by orthology, which does not show that the pathway is active here.
Class: Metabolism > Xenobiotics biodegradation and metabolism

Reactions
Adipyl-CoA => 5-Carboxy-2-pentenoyl-CoA. Adipyl-CoA + FAD <=> 5-Carboxy-2-pentenoyl-CoA + FADH2 (R06943, EC 1.3.99.-). Catalysed by acyl-CoA dehydrogenase: mmgC_7 (A3Q41_02377).
5-Carboxy-2-pentenoyl-CoA => (3S)-3-Hydroxyadipyl-CoA. 5-Carboxy-2-pentenoyl-CoA + H2O <=> (3S)-3-Hydroxyadipyl-CoA (R06942, EC 4.2.1.17). Catalysed by enoyl-CoA hydratase: echA8_1 (A3Q41_00075), A3Q41_03502; 3-hydroxyacyl-CoA dehydrogenase / enoyl-CoA hydratase / 3-hydroxybutyryl-CoA epimerase: fadJ_1 (A3Q41_01035), fadJ_2 (A3Q41_01197), fadJ_3 (A3Q41_02347).
(3S)-3-Hydroxyadipyl-CoA => 3-Oxoadipyl-CoA. (3S)-3-Hydroxyadipyl-CoA + NAD+ <=> 3-Oxoadipyl-CoA + NADH + H+ (R06941, EC 1.1.1.157, 1.1.1.35). Catalysed by 3-hydroxyacyl-CoA dehydrogenase: hbd_2 (A3Q41_03003); 3-hydroxyacyl-CoA dehydrogenase / enoyl-CoA hydratase / 3-hydroxybutyryl-CoA epimerase: fadJ_1, fadJ_2, fadJ_3.
Cyclohexane => Cyclohexanol. Cyclohexane + Oxygen + NADH + H+ <=> Cyclohexanol + NAD+ + H2O (R06945, EC 1.14.15.3). Catalysed by alkane 1-monooxygenase: alkB_1 (A3Q41_01756), alkB_2 (A3Q41_02203), alkB_3 (A3Q41_03374).
